iJL208 with inactive CHTNDAe (jclachance/iJL208): Pyruvate Metabolism
Organism: an organism or community that the file does not name
3 reactions and 3 genes.

- Acetate + ATP ⇌ Acetyl phosphate + ADP in the cytosol. acetate kinase (EC 2.7.2.1, 2.7.2.15), encoded by ackA.
- Acetyl-CoA + Phosphate ⇌ Acetyl phosphate + CoA in the cytosol. phosphotransacetylase (EC 2.3.1.8), encoded by Mfl043.
- L-Lactate + NAD+ ⇌ H+ + NADH + Pyruvate in the cytosol. L-lactate dehydrogenase (EC 1.1.1.27), encoded by ldh.

Genes: ackA, ldh, Mfl043